Urea cycle in Staphylococcus aureus M0367
Subsystem of AGORA2 Staphylococcus aureus M0367, a genome-scale metabolic model of Staphylococcus aureus M0367, version 2.01. It holds 6 reactions and 7 genes.

1. N-acetylglutamate synthase (ACGS), EC 2.3.1.1
   Acetyl-CoA + L-glutamate → N-acetyl-L-glutamate(2-) + CoA + H+  (cytosol)
   Genes: 1158526.3.1016_19_1.peg or 1158526.3.1016_19_1.peg
   MetaNetX MNXR30582

2. Acetylornithine deacetylase, reversible (ACODAr), EC 3.5.1.14, 3.5.1.16
   N(2)-acetyl-L-ornithine + H2O ⇌ Acetate + Ornithine  (cytosol)
   Genes: 1158526.3.1018.peg or 1158526.3.1742_8.peg
   MetaNetX MNXR30607

3. ornithine carbamoyltransferase (OCBT), EC 2.1.3.3
   Carbamoyl phosphate + Ornithine ⇌ L-citrulline + H+ + phosphate  (cytosol)
   Genes: 1158526.3.1952_21.peg or 1158526.3.766_21.peg
   MetaNetX MNXR51003

4. N-acetyl-g-glutamyl-phosphate reductase (AGPR), EC 1.2.1.38
   2-acetamido-5-oxopentanoate + NADP+ + phosphate ⇌ N-acetyl-L-gamma-glutamyl phosphate(3-) + H+ + NADPH  (cytosol)
   Genes: 1158526.3.1015.peg
   MetaNetX MNXR571

5. Arginase (ARGN), EC 3.5.3.1
   L-arginine + H2O → Ornithine + Urea  (cytosol)
   Genes: UI1_RS05585
   Rhea 20572; KEGG R00551; MetaNetX MNXR95945

6. Spermidine Synthase (SPMS), EC 2.5.1.16
   S-Adenosylmethioninamine + Putrescine → 5-Methylthioadenosine + H+ + Spermidine  (cytosol)
   KEGG R01920; MetaNetX MNXR95860

Genes: 1158526.3.1016_19_1.peg, 1158526.3.1018.peg, 1158526.3.1742_8.peg, 1158526.3.1015.peg, UI1_RS05585, 1158526.3.1952_21.peg, 1158526.3.766_21.peg